Biosynthesis of siderophore group nonribosomal peptides in Corynebacterium diphtheriae (strain HC02)
Subsystem of Path2Models BMID000000141571, a genome-scale metabolic model of Corynebacterium diphtheriae (strain HC02). It holds 1 reaction and 2 genes.
The model assigns no subsystems; reactions are grouped by the KEGG pathway of their KEGG reaction, so a group may be only a fragment of its pathway. Arrows are two-way because the pipeline did not curate directions.

1. chorismate hydroxymutase, EC 5.4.4.2, 5.4.99.6
   chorismate(2-) ⇌ isochorismate(2-)  (intracellular)
   Genes: CDHC02_1021 or MetaCyc_GI5N_1044_MONOMER
   KEGG R01717

Genes: CDHC02_1021, MetaCyc_GI5N_1044_MONOMER